Oxidative Phosphorylation in Variovorax paradoxus 110B
Subsystem of EMBL GEMs Variovorax paradoxus 110B, a genome-scale metabolic model of Variovorax paradoxus 110B. It holds 27 reactions and 43 genes.
The model file names no subsystems; reactions are grouped by the subsystem or pathway that their identifiers have in BiGG, VMH, KEGG or MetaCyc, so a group may be only a fragment of its pathway.

reaction | equation | compartment | EC | gene rule | PMID
Cytochrome oxidase bd (ubiquinol-8: 2 protons) | 2 H+ [cytosol] + 0.5 O2 [cytosol] + Ubiquinol-8 [cytosol] => H2O [cytosol] + Ubiquinone-8 [cytosol] + 2 H+ [extracellular space] | several | - | WP_019658655.1 and WP_019658656.1 | -
Cytochrome oxidase bd (ubiquinol-8: 2 protons) (periplasm) | 2 H+ [cytosol] + 0.5 O2 [cytosol] + Ubiquinol-8 [cytosol] => H2O [cytosol] + Ubiquinone-8 [cytosol] + 2 H+ [periplasm] | several | - | WP_019658655.1 and WP_019658656.1 | -
Cytochrome oxidase bo3 (ubiquinol-8: 2.5 protons) | 2.5 H+ [cytosol] + 0.5 O2 [cytosol] + Ubiquinol-8 [cytosol] => H2O [cytosol] + Ubiquinone-8 [cytosol] + 2.5 H+ [extracellular space] | several | - | cyoD [WP_019656671_1] and cyoC [WP_019656672_1] and cyoB [WP_019656673_1] and WP_019656674.1 | -
Cytochrome oxidase bo3 (ubiquinol-8: 4 protons) (periplasm) | 4 H+ [cytosol] + 0.5 O2 [cytosol] + Ubiquinol-8 [cytosol] => H2O [cytosol] + Ubiquinone-8 [cytosol] + 4 H+ [periplasm] | several | - | cyoD [WP_019656671_1] and cyoC [WP_019656672_1] and cyoB [WP_019656673_1] and WP_019656674.1 | -
Glycerol-3-phosphate dehydrogenase (ubiquinone-8) | Glycerol 3-phosphate + Ubiquinone-8 => Dihydroxyacetone phosphate + Ubiquinol-8 | cytosol | - | WP_019656041.1 | -
Glucose dehydrogenase (ubiquinone-8 as acceptor) | Ubiquinone-8 [cytosol] + D-Glucose [extracellular space] + H2O [extracellular space] => Ubiquinol-8 [cytosol] + D-Gluconate [extracellular space] + H+ [extracellular space] | several | - | WP_019654062.1 | -
Glucose dehydrogenase (ubiquinone-8 as acceptor) (periplasm) | Ubiquinone-8 [cytosol] + D-Glucose [periplasm] + H2O [periplasm] => Ubiquinol-8 [cytosol] + D-Gluconate [periplasm] + H+ [periplasm] | several | - | WP_019653140.1 or WP_019654062.1 or WP_019658290.1 | -
L-Lactate dehydrogenase (ubiquinone) | L-Lactate + Ubiquinone-8 => Pyruvate + Ubiquinol-8 | cytosol | 1.1.2.3 | FHY06_RS07560 [WP_019654205_1] or WP_019655096.1 | -
NADH dehydrogenase (ubiquinone-8 ) | H+ + NADH + Ubiquinone-8 => NAD+ + Ubiquinol-8 | cytosol | - | WP_019654933.1 | -
NADPH Quinone Reductase (Ubiquinone-8) | H+ + NADPH + Ubiquinone-8 => NADP+ + Ubiquinol-8 | cytosol | - | WP_019653217.1 or FHY06_RS08025 [WP_019654294_1] or WP_019657256.1 | -
NAD transhydrogenase | NAD+ + NADPH => NADH + NADP+ | cytosol | 1.6.1.3 | (WP_019655560.1 and WP_020723162.1) or (FHY06_RS16125 [WP_019655561_1] and WP_020723162.1) | -
Nitrite Reductase (NADH) | 5 H+ + 3 NADH + Nitrite => 2 H2O + 3 NAD+ + Ammonium | cytosol | 1.7.1.4 | WP_019653406.1 and nirD [WP_019653407_1] | -
QRr | H+ + NADPH + Ubiquinone => NADP+ + Ubiquinol | cytosol | - | FHY06_RS11440 [WP_019653395_1] | -
Succinate dehyrdogenase | FADH2 + Ubiquinone-8 => FAD + Ubiquinol-8 | cytosol | - | sdhC [WP_019654079_1] and sdhD [WP_019654080_1] and sdhA [WP_019654081_1] and FHY06_RS15225 [WP_019654082_1] | -
Succinate dehydrogenase (irreversible) | Ubiquinone-8 + Succinate => Fumarate + Ubiquinol-8 | cytosol | - | sdhC [WP_019654079_1] and sdhD [WP_019654080_1] and sdhA [WP_019654081_1] and FHY06_RS15225 [WP_019654082_1] | -
NAD(P) transhydrogenase | NADH [cytosol] + NADP+ [cytosol] + 2 H+ [extracellular space] => 2 H+ [cytosol] + NAD+ [cytosol] + NADPH [cytosol] | several | 1.6.1.1 | FHY06_RS16125 [WP_019655561_1] and WP_020723162.1 | -
NAD(P) transhydrogenase (periplasm) | NADH [cytosol] + NADP+ [cytosol] + 2 H+ [periplasm] => 2 H+ [cytosol] + NAD+ [cytosol] + NADPH [cytosol] | several | 1.6.1.1 | (WP_019655560.1 and WP_020723162.1) or (FHY06_RS16125 [WP_019655561_1] and WP_020723162.1) | -
Thioredoxin reductase (NADPH) | H+ + NADPH + Oxidized thioredoxin => NADP+ + Reduced thioredoxin | cytosol | 1.8.1.9 | WP_019652945.1 or FHY06_RS18205 [WP_019653543_1] or trxB [WP_019654269_1] or WP_019655495.1 or ahpF [WP_019655913_1] or WP_019656414.1 or trxC [WP_019657623_1] or WP_026346507.1 or (trxA [WP_019653039_1] and trxB [WP_019654269_1]) or (trxB [WP_019654269_1] and WP_026346507.1) | -
CYO1b | 0.5 O2 + 2 Ferrocytochrome c C42H53FeN8O6S2 => H2O + 2 Ferricytochrome c | cytosol | - | FHY06_RS33265 [WP_019656108_1] and FHY06_RS33275 [WP_019656110_1] and ctaD [WP_019656112_1] and coxB [WP_019656113_1] | -
CYO1 KT | 2 H+ [cytosol] + Ubiquinol-8 [cytosol] + 2 Ferricytochrome c [cytosol] => Ubiquinone-8 [cytosol] + 2 H+ [periplasm] + 2 Ferrocytochrome c C42H53FeN8O6S2 [cytosol] | several | - | WP_019654379.1 and FHY06_RS08460 [WP_019654380_1] and petA [WP_019654381_1] | -
Cytochrome oxidase bd (menaquinol-8: 2 protons) (periplasm) | 2 H+ [cytosol] + Menaquinol 8 [cytosol] + 0.5 O2 [cytosol] => H2O [cytosol] + Menaquinone 8 [cytosol] + 2 H+ [periplasm] | several | - | WP_019658655.1 and WP_019658656.1 | -
L-Lactate dehydrogenase (menaquinone) | L-Lactate + Menaquinone 8 => Menaquinol 8 + Pyruvate | cytosol | 1.1.2.3 | FHY06_RS07560 [WP_019654205_1] or WP_019655096.1 | -
NADH dehydrogenase (menaquinone-8 & 0 protons) | H+ + Menaquinone 8 + NADH => Menaquinol 8 + NAD+ | cytosol | - | WP_019654933.1 or WP_019658185.1 | -
NADPH Quinone Reductase (Menaquinone-8) | H+ + Menaquinone 8 + NADPH => Menaquinol 8 + NADP+ | cytosol | - | WP_019653217.1 or WP_019658185.1 | -
NADH dehydrogenase (demethylmenaquinone-8 & 0 protons) | 2-Demethylmenaquinone 8 + H+ + NADH => 2-Demethylmenaquinol 8 + NAD+ | cytosol | - | WP_019654933.1 | -
Trimethylamine N-oxide reductase (demethylmenaquinol 8) | 2-Demethylmenaquinol 8 [cytosol] + H+ [extracellular space] + Trimethylamine N-oxide [extracellular space] => 2-Demethylmenaquinone 8 [cytosol] + H2O [extracellular space] + Trimethylamine [extracellular space] | several | - | - | -
NADPH Quinone Reductase (2-Demethylmenaquinone-8) | 2-Demethylmenaquinone 8 + H+ + NADPH => 2-Demethylmenaquinol 8 + NADP+ | cytosol | - | WP_019653217.1 | -

Genes: FHY06_RS33265, FHY06_RS33275, ctaD, coxB, WP_019654379.1, FHY06_RS08460, petA, WP_019658655.1, WP_019658656.1, cyoD, cyoC, cyoB, WP_019656674.1, WP_019656041.1, WP_019654062.1, WP_019653140.1, WP_019658290.1, FHY06_RS07560, WP_019655096.1, WP_019654933.1, WP_019658185.1, WP_019653217.1, FHY06_RS08025, WP_019657256.1, WP_019655560.1, WP_020723162.1, FHY06_RS16125, WP_019653406.1, nirD, FHY06_RS11440, sdhC, sdhD, sdhA, FHY06_RS15225, WP_019652945.1, FHY06_RS18205, trxB, WP_019655495.1, ahpF, WP_019656414.1, trxC, WP_026346507.1, trxA